One subsystem of Clostridium_acetobutylicum_ATCC_824_SEED_model (yw595/SEED), a genome-scale metabolic model of Clostridium acetobutylicum ATCC 824: 8 reactions and 6 genes.

reaction | equation | compartment | EC | gene rule | PMID
5-Aminolevulinate hydro-lyase(adding 5-aminolevulinate and | 2 5-Aminolevulinate -> 2 H2O + H+ + Porphobilinogen | cytosol | 4.2.1.24 | peg.274 | -
Porphobilinogen ammonia-lyase (polymerizing) | H2O + 4 Porphobilinogen -> 4 NH3 + Hydroxymethylbilane | cytosol | 4.3.1.8 | peg.271 | -
Hydroxymethylbilane hydro-lyase(cyclizing) | Hydroxymethylbilane <-> H2O + UroporphyrinogenIII | cytosol | 4.2.1.75 | peg.272 | -
S-Adenosyl-L-methionine:uroporphyrin-III C-methyltransferase | 2 S-Adenosyl-L-methionine + UroporphyrinogenIII <-> 2 S-Adenosyl-homocysteine + 2 H+ + Precorrin 2 | cytosol | 2.1.1.107 | peg.272 | -
S-Adenosyl-L-methionine:uroporphyrin-III C-methyltransferase | NAD + Precorrin 2 <-> NADH + H+ + Sirohydrochlorin | cytosol | 1.3.1.76 | (peg.270) or (peg.272) | -
S-Adenosyl-L-methionine:uroporphyrin-III C-methyltransferase | 2 H+ + Siroheme <-> Sirohydrochlorin + Fe2+ | cytosol | 4.99.1.4 | peg.270 | -
L-glutamate-semialdehyde: NADP+ | NADPH + H+ + L-Glutamyl-tRNA-Glu <-> NADP + L-Glutamate1-semialdehyde + tRNA-Glu | cytosol | 1.2.1.70 | peg.269 | -
(S)-4-Amino-5-oxopentanoate 4,5-aminomutase | 5-Aminolevulinate <-> L-Glutamate1-semialdehyde | cytosol | 5.4.3.8 | peg.273 | -

Subsystem: Heme and Siroheme Biosynthesis